A KEGG organism pathway
Organism: Wolbachia endosymbiont of Cimex lectularius (Prokaryotes > Bacteria > Alphaproteobacteria > Wolbachia)
The steps and any description are KEGG's general ones. This genome's genes are matched to them by orthology.

## Reaction sequence 1 (genes listed for only part of it)
(1) GTP => 2,5-Diamino-6-(5-phospho-D-ribosylamino)pyrimidin-4(3H)-one. GTP + 4 H2O <=> Formate + 2,5-Diamino-6-(5-phospho-D-ribosylamino)pyrimidin-4(3H)-one + 2 Orthophosphate (R00425, EC 3.5.4.25). Catalysed by GTP cyclohydrolase II: ribA (WCLE_00040).
(2) 2,5-Diamino-6-(5-phospho-D-ribosylamino)pyrimidin-4(3H)-one => 5-Amino-6-(5'-phosphoribosylamino)uracil. 2,5-Diamino-6-(5-phospho-D-ribosylamino)pyrimidin-4(3H)-one + H2O <=> 5-Amino-6-(5'-phosphoribosylamino)uracil + Ammonia (R03459, EC 3.5.4.26). Catalysed by diaminohydroxyphosphoribosylaminopyrimidine deaminase / 5-amino-6-(5-phosphoribosylamino)uracil reductase: ribD (WCLE_007190).
(3) 5-Amino-6-(5'-phosphoribosylamino)uracil => 5-Amino-6-(5'-phospho-D-ribitylamino)uracil. 5-Amino-6-(5'-phospho-D-ribitylamino)uracil + NADP+ <=> 5-Amino-6-(5'-phosphoribosylamino)uracil + NADPH + H+ (R03458, EC 1.1.1.193). Catalysed by diaminohydroxyphosphoribosylaminopyrimidine deaminase / 5-amino-6-(5-phosphoribosylamino)uracil reductase: ribD.
(4) 5-Amino-6-(5'-phospho-D-ribitylamino)uracil => 5-Amino-6-(1-D-ribitylamino)uracil. Reaction R07280. No gene is listed for this step.
(5) New starting compound: D-Ribulose 5-phosphate => L-3,4-Dihydroxybutan-2-one 4-phosphate. D-Ribulose 5-phosphate <=> L-3,4-Dihydroxybutan-2-one 4-phosphate + Formate (R07281, EC 4.1.99.12). Catalysed by 3,4-dihydroxy 2-butanone 4-phosphate synthase: ribB (WCLE_004700).
(6) 5-Amino-6-(1-D-ribitylamino)uracil + L-3,4-Dihydroxybutan-2-one 4-phosphate => 6,7-Dimethyl-8-(D-ribityl)lumazine. 5-Amino-6-(1-D-ribitylamino)uracil + L-3,4-Dihydroxybutan-2-one 4-phosphate <=> 6,7-Dimethyl-8-(D-ribityl)lumazine + 2 H2O + Orthophosphate (R04457, EC 2.5.1.78). Catalysed by 6,7-dimethyl-8-ribityllumazine synthase: ribH (WCLE_008000).
(7) 6,7-Dimethyl-8-(D-ribityl)lumazine => Riboflavin. 2 6,7-Dimethyl-8-(D-ribityl)lumazine <=> Riboflavin + 5-Amino-6-(1-D-ribitylamino)uracil (R00066, EC 2.5.1.9). Catalysed by riboflavin synthase: ribE (WCLE_009730).
(8) Riboflavin => FMN. ATP + Riboflavin <=> ADP + FMN (R00549, EC 2.7.1.26). Catalysed by riboflavin kinase / FMN adenylyltransferase: ribF (WCLE_011890).
(9) FMN => FAD. ATP + FMN <=> Diphosphate + FAD (R00161, EC 2.7.7.2). Catalysed by riboflavin kinase / FMN adenylyltransferase: ribF.

## Further reactions
  Dimethylallyl phosphate + Reduced FMN => Prenylated FMNH2. Dimethylallyl phosphate + Reduced FMN <=> Prenylated FMNH2 + Orthophosphate (R11225, EC 2.5.1.129). Catalysed by flavin prenyltransferase: ubiX (WCLE_004290).

Name of this pathway: Riboflavin metabolism - Wolbachia endosymbiont of Cimex lectularius
KEGG pathway wcl00740
Class: Metabolism > Metabolism of cofactors and vitamins
